Pathway: Pantothenate and CoA biosynthesis - Streptococcus pyogenes MGAS15252 (serotype M59)
KEGG pathway stg00770
Organism: Streptococcus pyogenes MGAS15252 (serotype M59) (Prokaryotes > Bacteria > Bacilli > Streptococcus)
Genes are placed on KEGG's reference pathway by orthology. The organism may not use every step.
Class: Metabolism > Metabolism of cofactors and vitamins

## Coenzyme A biosynthesis, pantothenate => CoA (module M00120, complete in this genome)
1) Pantothenate => D-4'-Phosphopantothenate. ATP + Pantothenate <=> ADP + D-4'-Phosphopantothenate (R03018, EC 2.7.1.33). Catalysed by type I pantothenate kinase: coaA (MGAS15252_0942).
2) D-4'-Phosphopantothenate => (R)-4'-Phosphopantothenoyl-L-cysteine. CTP + D-4'-Phosphopantothenate + L-Cysteine <=> CMP + Diphosphate + (R)-4'-Phosphopantothenoyl-L-cysteine (R04231, EC 6.3.2.5). Catalysed by phosphopantothenate---cysteine ligase (CTP): coaB (MGAS15252_0932).
3) (R)-4'-Phosphopantothenoyl-L-cysteine => Pantetheine 4'-phosphate. (R)-4'-Phosphopantothenoyl-L-cysteine <=> Pantetheine 4'-phosphate + CO2 (R03269, EC 4.1.1.36). Catalysed by phosphopantothenoylcysteine decarboxylase: coaC (MGAS15252_0933).
4) Pantetheine 4'-phosphate <=> Dephospho-CoA. ATP + Pantetheine 4'-phosphate <=> Diphosphate + Dephospho-CoA (R03035, EC 2.7.7.3). Catalysed by pantetheine-phosphate adenylyltransferase: kdtB (MGAS15252_1149).
5) Dephospho-CoA => CoA. ATP + Dephospho-CoA <=> ADP + CoA (R00130, EC 2.7.1.24). Catalysed by dephospho-CoA kinase: coaE (MGAS15252_0438).

## Further reactions
* 2-Dehydropantoate <=> (R)-Pantoate. (R)-Pantoate + NADP+ <=> 2-Dehydropantoate + NADPH + H+ (R02472, EC 1.1.1.169). Catalysed by 2-dehydropantoate 2-reductase: apbA (MGAS15252_0686).
* L-Valine <=> 3-Methyl-2-oxobutanoic acid. L-Valine + 2-Oxoglutarate <=> 3-Methyl-2-oxobutanoic acid + L-Glutamate (R01214, EC 2.6.1.42). Catalysed by branched-chain amino acid aminotransferase: bcaT (MGAS15252_0739).
* CoA + Apo-[acyl-carrier protein] => Acyl-carrier protein + Adenosine 3',5'-bisphosphate. CoA + Apo-[acyl-carrier protein] <=> Adenosine 3',5'-bisphosphate + Acyl-carrier protein (R01625, EC 2.7.8.7). Catalysed by holo-[acyl-carrier protein] synthase: acpS (MGAS15252_1379).
* Pantetheine => Pantetheine 4'-phosphate. ATP + Pantetheine <=> ADP + Pantetheine 4'-phosphate (R02971, EC 2.7.1.33). Catalysed by type I pantothenate kinase: coaA.
* N-((R)-Pantothenoyl)-L-cysteine => (R)-4'-Phosphopantothenoyl-L-cysteine. ATP + N-((R)-Pantothenoyl)-L-cysteine <=> ADP + (R)-4'-Phosphopantothenoyl-L-cysteine (R04391, EC 2.7.1.33). Catalysed by type I pantothenate kinase: coaA.

## Modules complete in this genome
* Coenzyme A biosynthesis, pantothenate => CoA (M00120)
